One subsystem of AGORA2 Streptococcus agalactiae MRI Z1 203, a genome-scale metabolic model of Streptococcus agalactiae MRI Z1 203, version 2.01: 8 reactions and 11 genes.

1. D-Glyceraldehyde 3-phosphate phosphatase
   L-arginine + Glyceraldehyde 3-phosphate ⇌ proton + L-N2-(2-Carboxyethyl)arginine + hydrogenphosphate  (cytosol)
   Genes: WP_000357884.1 or SAG0116_RS0105070 or WP_001226236.1 or SAG0116_RS0104955

2. Carboxylic Acid Dissociation, EC 4.2.1.1
   Carbon dioxide + Water ⇌ proton + Bicarbonate  (cytosol)
   Genes: SAG0116_RS0103020 or (WP_000683376.1 or WP_000214746.1)

3. alcohol:NAD+ oxidoreductase
   2-Hydroxymethylnaphthalene + Nicotinamide adenine dinucleotide ⇌ 2-Naphthaldehyde + proton + Nicotinamide adenine dinucleotide - reduced  (cytosol)
   Genes: SAG0116_RS0103360 or QOR44_RS07990 or SAG0116_RS0103365

4. alcohol:NAD+ oxidoreductase
   1-Hydroxymethylnaphthalene + Nicotinamide adenine dinucleotide ⇌ 1-Naphthaldehyde + proton + Nicotinamide adenine dinucleotide - reduced  (cytosol)
   Genes: QOR44_RS07990 or SAG0116_RS0103360 or SAG0116_RS0103365

5. primary_alcohol:NAD+ oxidoreductase
   Primary alcohol + Nicotinamide adenine dinucleotide ⇌ Aldehyde + proton + Nicotinamide adenine dinucleotide - reduced  (cytosol)
   Genes: SAG0116_RS0103365 or QOR44_RS07990 or SAG0116_RS0103360

6. Secondary_alcohol:NAD+ oxidoreductase
   Secondary alcohol + Nicotinamide adenine dinucleotide ⇌ proton + Ketone + Nicotinamide adenine dinucleotide - reduced  (cytosol)
   Genes: SAG0116_RS0103365 or QOR44_RS07990 or SAG0116_RS0103360

7. CTP:D-Tagatose 6-Phosphate 1-Phosphotransferase
   D-tagatofuranose 6-phosphate(2-) + CTP ⇌ D-tagatofuranose 1,6-bisphosphate(4-) + CDP + proton  (cytosol)
   Genes: SAG0116_RS0109305

8. ITP:D-Tagatose 6-Phosphate 1-Phosphotransferase
   D-tagatofuranose 6-phosphate(2-) + ITP(3-) ⇌ D-tagatofuranose 1,6-bisphosphate(4-) + proton + IDP(3-)  (cytosol)
   Genes: SAG0116_RS0109305

Genes: WP_000357884.1, SAG0116_RS0105070, WP_001226236.1, SAG0116_RS0104955, SAG0116_RS0103020, WP_000683376.1, WP_000214746.1, SAG0116_RS0103360, QOR44_RS07990, SAG0116_RS0103365, SAG0116_RS0109305

Subsystem: Miscellaneous